TCA Cycle in Sinorhizobium meliloti 1021
Subsystem of Sinorhizobium_meliloti_1021_SEED_model (yw595/SEED), a genome-scale metabolic model of Sinorhizobium meliloti 1021. It holds 15 reactions and 17 genes.

- NAD + L-Malate <-> NADH + Oxaloacetate + H+ in the cytosol. (S)-malate:NAD+ oxidoreductase (EC 1.1.1.299, 1.1.1.37), encoded by peg.4350.
- H2O + Acetyl-CoA + Oxaloacetate -> CoA + H+ + Citrate in the cytosol. Citrate oxaloacetate-lyase ((pro-3S)-CH2COO- -> acetyl-CoA) (EC 2.3.3.3), encoded by peg.2803.
- Citrate <-> Isocitrate in the cytosol. citrate hydro-lyase (EC 4.2.1.3), encoded by peg.4523.
- NADP + Isocitrate <-> NADPH + H+ + Oxalosuccinate in the cytosol. Isocitrate:NADP+ oxidoreductase (decarboxylating) (EC 1.1.1.42), encoded by peg.3086.
- H+ + Oxalosuccinate -> CO2 + 2-Oxoglutarate in the cytosol. Oxalosuccinate:NADP+ oxidoreductase (decarboxylating) (EC 1.1.1.42), encoded by peg.3086.
- 2-Oxoglutarate + TPP + H+ -> CO2 + 3-Carboxy-1-hydroxypropyl-ThPP in the cytosol. 2-Oxoglutarate:Thiamin diphosphate 2-oxidoreductase(decarboxylating (EC 1.2.4.2), encoded by peg.4347.
- Lipoamide + 3-Carboxy-1-hydroxypropyl-ThPP <-> TPP + S-Succinyldihydrolipoamide in the cytosol. 3-Carboxy-1-hydroxypropyl-ThPP:lipoamde (EC 1.2.4.2), encoded by peg.4347.
- Succinyl-CoA + Dihydrolipoamide <-> CoA + S-Succinyldihydrolipoamide in the cytosol. succinyl-CoA:enzyme N6-(dihydrolipoyl)lysine S-succinyltransferase (EC 2.3.1.61), encoded by peg.4346.
- Isocitrate <-> H2O + cis-Aconitate in the cytosol. isocitrate hydro-lyase (EC 4.2.1.3), encoded by peg.4523.
- Citrate <-> H2O + cis-Aconitate in the cytosol. citrate hydro-lyase (EC 4.2.1.3), encoded by peg.4523.
- Citrate <-> Acetate + Oxaloacetate in the cytosol. Citrate oxaloacetate-lyase ((pro-3S)-CH2COO- -->acetate) (EC 4.1.3.6), encoded by peg.4470.
- L-Malate <-> H2O + Fumarate in the cytosol. (S)-Malate hydro-lyase (EC 4.2.1.2), encoded by peg.3153.
- FAD + Succinate <-> Fumarate + FADH2 in the cytosol. Succinate:(acceptor) oxidoreductase (EC 1.3.99.1), encoded by peg.4363 and peg.4364 and peg.4365 and peg.4366.
- ATP + CoA + Succinate <-> ADP + Phosphate + Succinyl-CoA in the cytosol. Succinate:CoA ligase (ADP-forming) (EC 6.2.1.5), encoded by peg.4348 and peg.4349.
- NAD + Dihydrolipoamide <-> NADH + H+ + Lipoamide in the cytosol. Dihydrolipoamide:NAD+ oxidoreductase (EC 1.8.1.4), encoded by (peg.2744) or (peg.4229) or (peg.4342).